# 2-Oxocarboxylic acid metabolism - Moritella sp. 36
KEGG pathway moq01210
Organism: Moritella sp. 36 (Prokaryotes > Bacteria > other Gammaproteobacteria > Moritella)
Derived from the reference map by orthology, which does not show that the pathway is active here.
Only part of this genome's gene assignments is listed here.
Class: Pathway map

Valine/isoleucine biosynthesis, pyruvate => valine / 2-oxobutanoate => isoleucine (module M00019, complete in this genome):
1. Pyruvate => (S)-2-Acetolactate. (S)-2-Acetolactate + CO2 <=> 2 Pyruvate (R00226, EC 2.2.1.6). Catalysed by acetolactate synthase I/III small subunit: ilvN (HWV03_19315); acetolactate synthase II small subunit: ilvM (HWV03_00215).
2. (S)-2-Acetolactate <=> 3-Hydroxy-3-methyl-2-oxobutanoic acid (R05071, EC 1.1.1.86). Catalysed by ketol-acid reductoisomerase: ilvC (HWV03_00280).
3. 3-Hydroxy-3-methyl-2-oxobutanoic acid => (R)-2,3-Dihydroxy-3-methylbutanoate. (R)-2,3-Dihydroxy-3-methylbutanoate + NADP+ <=> 3-Hydroxy-3-methyl-2-oxobutanoic acid + NADPH + H+ (R04440, EC 1.1.1.86). Catalysed by ketol-acid reductoisomerase: ilvC.
  Alternative to steps 2-3: (S)-2-Acetolactate => (R)-2,3-Dihydroxy-3-methylbutanoate. (R)-2,3-Dihydroxy-3-methylbutanoate + NADP+ <=> (S)-2-Acetolactate + NADPH + H+ (R04439, EC 1.1.1.86). Catalysed by ketol-acid reductoisomerase: ilvC.
4. (R)-2,3-Dihydroxy-3-methylbutanoate => 3-Methyl-2-oxobutanoic acid. (R)-2,3-Dihydroxy-3-methylbutanoate <=> 3-Methyl-2-oxobutanoic acid + H2O (R04441, EC 4.2.1.9). Catalysed by dihydroxy-acid dehydratase: ilvD (HWV03_00225).
5. 3-Methyl-2-oxobutanoic acid <=> L-Valine. L-Valine + 2-Oxoglutarate <=> 3-Methyl-2-oxobutanoic acid + L-Glutamate (R01214, EC 2.6.1.42). Catalysed by branched-chain amino acid aminotransferase: HWV03_00220.
6. New starting compound: 2-Oxobutanoate => (S)-2-Aceto-2-hydroxybutanoate. Pyruvate + 2-Oxobutanoate <=> (S)-2-Aceto-2-hydroxybutanoate + CO2 (R08648, EC 2.2.1.6). Catalysed by acetolactate synthase I/III small subunit: ilvN; acetolactate synthase II small subunit: ilvM.
7. (S)-2-Aceto-2-hydroxybutanoate <=> (R)-3-Hydroxy-3-methyl-2-oxopentanoate (R05069, EC 1.1.1.86). Catalysed by ketol-acid reductoisomerase: ilvC.
8. (R)-3-Hydroxy-3-methyl-2-oxopentanoate => (R)-2,3-Dihydroxy-3-methylpentanoate. (R)-2,3-Dihydroxy-3-methylpentanoate + NADP+ <=> (R)-3-Hydroxy-3-methyl-2-oxopentanoate + NADPH + H+ (R05068, EC 1.1.1.86). Catalysed by ketol-acid reductoisomerase: ilvC.
9. (R)-2,3-Dihydroxy-3-methylpentanoate => (S)-3-Methyl-2-oxopentanoic acid. (R)-2,3-Dihydroxy-3-methylpentanoate <=> (S)-3-Methyl-2-oxopentanoic acid + H2O (R05070, EC 4.2.1.9). Catalysed by dihydroxy-acid dehydratase: ilvD.
10. (S)-3-Methyl-2-oxopentanoic acid <=> L-Isoleucine. L-Isoleucine + 2-Oxoglutarate <=> (S)-3-Methyl-2-oxopentanoic acid + L-Glutamate (R02199, EC 2.6.1.42). Catalysed by branched-chain amino acid aminotransferase: HWV03_00220.

Ornithine biosynthesis, glutamate => ornithine (module M00028, complete in this genome):
1. L-Glutamate => N-Acetyl-L-glutamate. Acetyl-CoA + L-Glutamate <=> CoA + N-Acetyl-L-glutamate (R00259, EC 2.3.1.1). Catalysed by argininosuccinate lyase / amino-acid N-acetyltransferase: argH (HWV03_00660); amino-acid N-acetyltransferase: argA (HWV03_14145).
2. N-Acetyl-L-glutamate => N-Acetyl-L-glutamate 5-phosphate. ATP + N-Acetyl-L-glutamate <=> ADP + N-Acetyl-L-glutamate 5-phosphate (R02649, EC 2.7.2.8). Catalysed by acetylglutamate kinase: argB (HWV03_00645).
3. N-Acetyl-L-glutamate 5-phosphate => N-Acetyl-L-glutamate 5-semialdehyde. N-Acetyl-L-glutamate 5-semialdehyde + Orthophosphate + NADP+ <=> N-Acetyl-L-glutamate 5-phosphate + NADPH + H+ (R03443, EC 1.2.1.38). Catalysed by N-acetyl-gamma-glutamyl-phosphate reductase: argC (HWV03_00640).
4. N-Acetyl-L-glutamate 5-semialdehyde => N-Acetylornithine. N-Acetylornithine + 2-Oxoglutarate <=> N-Acetyl-L-glutamate 5-semialdehyde + L-Glutamate (R02283, EC 2.6.1.11). Catalysed by acetylornithine/N-succinyldiaminopimelate aminotransferase: HWV03_20620.
5. N-Acetylornithine => L-Ornithine. N-Acetylornithine + H2O <=> Acetate + L-Ornithine (R00669, EC 3.5.1.16). Catalysed by acetylornithine deacetylase: argE (HWV03_00635).

Citrate cycle, first carbon oxidation, oxaloacetate => 2-oxoglutarate (module M00010, complete in this genome):
1. Oxaloacetate + Acetyl-CoA => Citrate. Citrate + CoA <=> Acetyl-CoA + H2O + Oxaloacetate (R00351, EC 2.3.3.5). Catalysed by 2-methylcitrate synthase: prpC (HWV03_13865).
2. Citrate => Isocitrate. Citrate <=> cis-Aconitate + H2O (R01325, EC 4.2.1.3). Catalysed by aconitate hydratase 2 / 2-methylisocitrate dehydratase: acnB (HWV03_01390). Then: Isocitrate <=> cis-Aconitate + H2O (R01900, EC 4.2.1.3). Catalysed by aconitate hydratase 2 / 2-methylisocitrate dehydratase: acnB. Alternatively: Citrate <=> Isocitrate (R01324, EC 4.2.1.3). Catalysed by aconitate hydratase 2 / 2-methylisocitrate dehydratase: acnB.
3. Isocitrate => 2-Oxoglutarate. Reaction R01899 then R00268 or R00267 or R00709.

Isoleucine biosynthesis, pyruvate => 2-oxobutanoate (module M00535, complete in this genome):
1. Pyruvate => (R)-2-Methylmalate. Acetyl-CoA + Pyruvate + H2O <=> (R)-2-Methylmalate + CoA (R07399, EC 2.3.3.21). Catalysed by (R)-citramalate synthase: HWV03_09455.
2. (R)-2-Methylmalate => 2-Methylmaleate. (R)-2-Methylmalate <=> 2-Methylmaleate + H2O (R03896, EC 4.2.1.35). Catalysed by 3-isopropylmalate/(R)-2-methylmalate dehydratase large subunit: leuC (HWV03_09465); 3-isopropylmalate/(R)-2-methylmalate dehydratase small subunit: leuD (HWV03_09460).
3. 2-Methylmaleate => D-erythro-3-Methylmalate. 2-Methylmaleate + H2O <=> D-erythro-3-Methylmalate (R03898, EC 4.2.1.35). Catalysed by 3-isopropylmalate/(R)-2-methylmalate dehydratase large subunit: leuC; 3-isopropylmalate/(R)-2-methylmalate dehydratase small subunit: leuD.
4. D-erythro-3-Methylmalate => 2-Oxobutanoate. 2-Oxobutanoate + CO2 + NADH + H+ <=> D-erythro-3-Methylmalate + NAD+ (R00994, EC 1.1.1.85). Catalysed by 3-isopropylmalate dehydrogenase: leuB (HWV03_19345).

Leucine biosynthesis, 2-oxoisovalerate => 2-oxoisocaproate (module M00432, complete in this genome):
1. 3-Methyl-2-oxobutanoic acid + Acetyl-CoA => alpha-Isopropylmalate. alpha-Isopropylmalate + CoA <=> Acetyl-CoA + 3-Methyl-2-oxobutanoic acid + H2O (R01213, EC 2.3.3.13). Catalysed by 2-isopropylmalate synthase: HWV03_04495, leuA (HWV03_19340), leuA (HWV03_22250).
2. alpha-Isopropylmalate => (2R,3S)-3-Isopropylmalate. alpha-Isopropylmalate <=> 2-Isopropylmaleate + H2O (R03968, EC 4.2.1.33). Catalysed by 3-isopropylmalate/(R)-2-methylmalate dehydratase large subunit: leuC; 3-isopropylmalate/(R)-2-methylmalate dehydratase small subunit: leuD. Then: (2R,3S)-3-Isopropylmalate <=> 2-Isopropylmaleate + H2O (R04001, EC 4.2.1.33). Catalysed by 3-isopropylmalate/(R)-2-methylmalate dehydratase large subunit: leuC; 3-isopropylmalate/(R)-2-methylmalate dehydratase small subunit: leuD.
3. (2R,3S)-3-Isopropylmalate => 4-Methyl-2-oxopentanoate. (2R,3S)-3-Isopropylmalate + NAD+ <=> (2S)-2-Isopropyl-3-oxosuccinate + NADH + H+ (R04426, EC 1.1.1.85). Catalysed by 3-isopropylmalate dehydrogenase: leuB. Then: 4-Methyl-2-oxopentanoate + CO2 <=> (2S)-2-Isopropyl-3-oxosuccinate (R01652). Non-enzymatic.

Further reactions:
  4-Phospho-L-aspartate => L-Aspartate 4-semialdehyde. L-Aspartate 4-semialdehyde + Orthophosphate + NADP+ <=> 4-Phospho-L-aspartate + NADPH + H+ (R02291, EC 1.2.1.11). Catalysed by aspartate-semialdehyde dehydrogenase: HWV03_06815.
  L-Aspartate 4-semialdehyde => L-2,4-Diaminobutanoate. L-Glutamate + L-Aspartate 4-semialdehyde <=> 2-Oxoglutarate + L-2,4-Diaminobutanoate (R06977, EC 2.6.1.76). Catalysed by diaminobutyrate-2-oxoglutarate transaminase: HWV03_09925.
  2-Oxoglutarate <=> L-Glutamate. L-Alanine + 2-Oxoglutarate <=> Pyruvate + L-Glutamate (R00258, EC 2.6.1.2). Catalysed by alanine-synthesizing transaminase: HWV03_05030.
  2-Oxoglutarate => Succinyl-CoA. 2-Oxoglutarate + CoA + NAD+ <=> Succinyl-CoA + CO2 + NADH + H+ (R08549, EC 1.2.1.105). Catalysed by 2-oxoglutarate dehydrogenase E1 component: sucA (HWV03_12465); dihydrolipoyl dehydrogenase: lpdA (HWV03_01380), HWV03_16135; 2-oxoglutarate dehydrogenase E2 component (dihydrolipoamide succinyltransferase): odhB (HWV03_12460).
  2-Oxoadipate => Glutaryl-CoA. 2-Oxoadipate + CoA + NAD+ <=> Glutaryl-CoA + CO2 + NADH + H+ (R01933, EC 1.2.1.-). Catalysed by dihydrolipoyl dehydrogenase: lpdA, HWV03_16135; 2-oxoglutarate dehydrogenase E2 component (dihydrolipoamide succinyltransferase): odhB.
  Pyruvate => Acetyl-CoA. Pyruvate + CoA + NAD+ <=> Acetyl-CoA + CO2 + NADH + H+ (R00209, EC 1.2.1.104). Catalysed by pyruvate dehydrogenase E1 component: aceE (HWV03_01370); dihydrolipoyl dehydrogenase: lpdA, HWV03_16135; pyruvate dehydrogenase E2 component (dihydrolipoyllysine-residue acetyltransferase): aceF (HWV03_01375).
  3-Methyl-2-oxobutanoic acid => 2-Methylpropanoyl-CoA. 3-Methyl-2-oxobutanoic acid + CoA + NAD+ <=> 2-Methylpropanoyl-CoA + CO2 + NADH + H+ (R01210, EC 1.2.1.25). Catalysed by 2-oxoisovalerate dehydrogenase E1 component subunit alpha: pdhA (HWV03_13355); 2-oxoisovalerate dehydrogenase E1 component subunit beta: HWV03_13350; dihydrolipoyl dehydrogenase: lpdA, HWV03_16135.
  2-Oxobutanoate <=> (S)-2-Aminobutanoate. (S)-2-Aminobutanoate + 2-Oxoglutarate <=> 2-Oxobutanoate + L-Glutamate (R10991, EC 2.6.1.42). Catalysed by branched-chain amino acid aminotransferase: HWV03_00220.
  (S)-3-Methyl-2-oxopentanoic acid => (S)-2-Methylbutanoyl-CoA. (S)-3-Methyl-2-oxopentanoic acid + CoA + NAD+ <=> (S)-2-Methylbutanoyl-CoA + CO2 + NADH + H+ (R03171, EC 1.2.1.25). Catalysed by 2-oxoisovalerate dehydrogenase E1 component subunit alpha: pdhA; 2-oxoisovalerate dehydrogenase E1 component subunit beta: HWV03_13350; dihydrolipoyl dehydrogenase: lpdA, HWV03_16135.
  alpha-Isopropylmalate => (2R,3S)-3-Isopropylmalate. (2R,3S)-3-Isopropylmalate <=> alpha-Isopropylmalate (R10170, EC 4.2.1.33). Catalysed by 3-isopropylmalate/(R)-2-methylmalate dehydratase large subunit: leuC; 3-isopropylmalate/(R)-2-methylmalate dehydratase small subunit: leuD.
  (2R,3S)-3-Isopropylmalate => 4-Methyl-2-oxopentanoate. (2R,3S)-3-Isopropylmalate + NAD+ <=> 4-Methyl-2-oxopentanoate + CO2 + NADH + H+ (R10052, EC 1.1.1.85). Catalysed by 3-isopropylmalate dehydrogenase: leuB.
  4-Methyl-2-oxopentanoate <=> L-Leucine. L-Leucine + 2-Oxoglutarate <=> 4-Methyl-2-oxopentanoate + L-Glutamate (R01090, EC 2.6.1.42). Catalysed by branched-chain amino acid aminotransferase: HWV03_00220.
  4-Methyl-2-oxopentanoate => 3-Methylbutanoyl-CoA. 4-Methyl-2-oxopentanoate + CoA + NAD+ <=> 3-Methylbutanoyl-CoA + CO2 + NADH + H+ (R01651, EC 1.2.1.25). Catalysed by 2-oxoisovalerate dehydrogenase E1 component subunit alpha: pdhA; 2-oxoisovalerate dehydrogenase E1 component subunit beta: HWV03_13350; dihydrolipoyl dehydrogenase: lpdA, HWV03_16135.
  L-Alanine <=> Pyruvate. L-Alanine + Glyoxylate <=> Pyruvate + Glycine (R00369, EC 2.6.1.44). Catalysed by alanine-glyoxylate transaminase / serine-glyoxylate transaminase / serine-pyruvate transaminase: HWV03_00895.
  2-(2'-Methylthio)ethylmalic acid <=> 3-(2'-Methylthio)ethylmalic acid (R08620, EC 4.2.1.170). Catalysed by 3-isopropylmalate/(R)-2-methylmalate dehydratase large subunit: leuC.
  Links 2-Oxo-5-methylthiopentanoic acid and Homomethionine. 2-Oxo-5-methylthiopentanoic acid + L-Amino acid <=> Homomethionine + 2-Oxo acid (R08622, EC 2.6.1.-). Catalysed by branched-chain amino acid aminotransferase: HWV03_00220.
  2-(3'-Methylthio)propylmalic acid <=> 3-(3'-Methylthio)propylmalic acid (R08624, EC 4.2.1.170). Catalysed by 3-isopropylmalate/(R)-2-methylmalate dehydratase large subunit: leuC.
  Links 2-Oxo-6-methylthiohexanoic acid and Dihomomethionine. 2-Oxo-6-methylthiohexanoic acid + L-Amino acid <=> Dihomomethionine + 2-Oxo acid (R08626, EC 2.6.1.-). Catalysed by branched-chain amino acid aminotransferase: HWV03_00220.
  2-(4'-Methylthio)butylmalic acid <=> 3-(4'-Methylthio)butylmalic acid (R08628, EC 4.2.1.170). Catalysed by 3-isopropylmalate/(R)-2-methylmalate dehydratase large subunit: leuC.
  2-(5'-Methylthio)pentylmalic acid <=> 3-(5'-Methylthio)pentylmalic acid (R08634, EC 4.2.1.170). Catalysed by 3-isopropylmalate/(R)-2-methylmalate dehydratase large subunit: leuC.
  2-(6'-Methylthio)hexylmalic acid <=> 3-(6'-Methylthio)hexylmalic acid (R08641, EC 4.2.1.170). Catalysed by 3-isopropylmalate/(R)-2-methylmalate dehydratase large subunit: leuC.
  2-(7'-Methylthio)heptylmalic acid <=> 3-(7'-Methylthio)heptylmalic acid (R08645, EC 4.2.1.170). Catalysed by 3-isopropylmalate/(R)-2-methylmalate dehydratase large subunit: leuC.

Modules complete in this genome:
  Valine/isoleucine biosynthesis, pyruvate => valine / 2-oxobutanoate => isoleucine (M00019)
  Ornithine biosynthesis, glutamate => ornithine (M00028)
  Citrate cycle, first carbon oxidation, oxaloacetate => 2-oxoglutarate (M00010)
  Citrate cycle, second carbon oxidation, 2-oxoglutarate => oxaloacetate (M00011)
  Isoleucine biosynthesis, pyruvate => 2-oxobutanoate (M00535)
  Leucine biosynthesis, 2-oxoisovalerate => 2-oxoisocaproate (M00432)
  Pyruvate oxidation, pyruvate => acetyl-CoA (M00307)
